BPE_RA7 (Devlin-Moyer/macaw): glycolysis V (Pyrococcus)
Organism: an organism or community that the file does not name
4 reactions and 4 genes.

1. triosephosphate isomerase;triose-phosphate isomerase;D-glyceraldehyde-3-phosphate aldose-ketose-isomerase;triose phosphate isomerase, EC 5.3.1.1
   D-glyceraldehyde 3-phosphate <-> glycerone phosphate  (system)
   Genes: BP0801

2. phosphoglucose isomerase;glucose-6-phosphate isomerase;Glucose-6-phosphate isomerase;glucose 6-phosphate isomerase;phosphohexose isomerase, EC 5.3.1.9
   D-glucose-6-phosphate <-> beta-D-fructofuranose 6-phosphate  (system)
   Genes: BP3142

3. enolase;phosphoglycerate enolase;phosphopyruvate hydratase, EC 4.2.1.11
   2-phospho-D-glycerate <-> phosphoenolpyruvate + H2O  (system)
   Genes: BP2386

4. pyruvate kinase, EC 2.7.1.40
   ADP + phosphoenolpyruvate + H+ -> ATP + pyruvate  (system)
   Genes: BP3333